De Novo Triacylglycerol Biosynthesis TG(10:0/i-16:0/21:0) (SMP0032187, PW033086)

Organism: Homo sapiens
Category: Metabolite Pathway / Metabolic

Description:
A triglyceride (TG, triacylglycerol, TAG, or triacylglyceride) is an ester derived from glycerol and three fatty acids. Triglycerides are the main constituents of body fat in humans and other animals, as well as vegetable fat. They are also present in the blood to enable the bidirectional transference of adipose fat and blood glucose from the liver, and are a major component of human skin oils. (Wikipedia) De novo biosynthesis of triglycerides is also known as the phosphatidic acid pathway, and it is mainly associated with the liver and adipose tissue. All membrane-localized enzymes are coloured dark green in the image. First, dihydroxyacetone phosphate (or glycerone phosphate) from glycolysis is used by the cytosolic enzyme glycerol-3-phosphate dehydrogenase [NAD(+)] to synthesize sn-glycerol 3-phosphate. Second, the mitochondrial outer membrane enzyme glycerol-3-phosphate acyltransferase esterifies an acyl-group to the sn-1 position of sn-glycerol 3-phosphate to form 1-acyl-sn-glycerol 3-phosphate (lysophosphatidic acid or LPA). The next three steps are localized to the endoplasmic reticulum membrane. The enzyme 1-acyl-sn-glycerol-3-phosphate acyltransferase converts LPA into phosphatidic acid (1,2-diacyl-sn-glycerol 3-phosphate) by esterifying an acyl-group to the sn-2 position of the glycerol backbone. Next, magnesium-dependent phosphatidate phosphatase catalyzes the conversion of phosphatidic acid into diacylglycerol. Last, the enzyme diacylglycerol O-acyltransferase synthesizes triacylglycerol from diacylglycerol and a fatty acyl-CoA.

Proteins:
Glycerol-3-phosphate acyltransferase 1, mitochondrial (GPAM, Q9HCL2); Glycerol-3-phosphate dehydrogenase [NAD(+)], cytoplasmic (GPD1, P21695); 1-acyl-sn-glycerol-3-phosphate acyltransferase alpha (AGPAT1, Q99943); Diacylglycerol O-acyltransferase 1 (DGAT1, O75907); Phosphatidate phosphatase LPIN1 (LPIN1, Q14693)

Metabolites:
Coenzyme A; DG(10:0/i-16:0/0:0); Decanoyl-CoA; Dihydroxyacetone phosphate; Glycerol 3-phosphate; Heneicosanoyl-CoA; Hydrogen Ion; Isohexadecanoyl-CoA; LPA(10:0/0:0); NAD; NADH; PA(10:0/i-16:0); Phosphate; TG(10:0/i-16:0/21:0); Water

Reactions and transport:
1. NADH + Dihydroxyacetone phosphate + Hydrogen Ion => NAD + Glycerol 3-phosphate; catalyst: Glycerol-3-phosphate dehydrogenase [NAD(+)], cytoplasmic (GPD1)
2. Decanoyl-CoA + Glycerol 3-phosphate => Coenzyme A + LPA(10:0/0:0); catalyst: Glycerol-3-phosphate acyltransferase 1, mitochondrial (GPAM)
3. Isohexadecanoyl-CoA + LPA(10:0/0:0) => Coenzyme A + PA(10:0/i-16:0); catalyst: 1-acyl-sn-glycerol-3-phosphate acyltransferase alpha (AGPAT1)
4. Water + PA(10:0/i-16:0) => DG(10:0/i-16:0/0:0) + Phosphate; catalyst: Phosphatidate phosphatase LPIN1 (LPIN1)
5. Heneicosanoyl-CoA + DG(10:0/i-16:0/0:0) => Coenzyme A + TG(10:0/i-16:0/21:0); catalyst: Diacylglycerol O-acyltransferase 1 (DGAT1)

Linked pathways:
Glycolysis via Dihydroxyacetone phosphate

References:
PMID 18238778, PMID 21873652, PMID 16214399, PMID 8944226, PMID 24549054, PMID 7772607, PMID 14702039, PMID 17974005